blankName (saracardoso/Metabolic_Models): N-glycan metabolism
Organism: Homo sapiens
84 reactions and 69 genes.

reaction | equation | compartment | EC | gene rule | PMID
MAR07274 | dolichyl-phosphate-D-mannose + G00006 => dolichyl-phosphate + G10595 + H+ | endoplasmic reticulum | 2.4.1.258 | ALG3 | -
MAR07261 | dolichyl-phosphate + H2O => dolichol + Pi | endoplasmic reticulum | 2.4.1.256 | ALG10 | - Closed in the default model.
MAR00333: Dolichol Diffusion, Human (Uterus) | dolichol [endoplasmic reticulum] => dolichol [cytosol] | several | 3.6.1.43 | - | - Closed in the default model.
MAR07263 | CTP + dolichol => CDP + dolichyl-phosphate + H+ | cytosol | 2.7.1.108 | DOLK | - Closed in the default model.
MAR07264 | dolichyl-phosphate + UDP-N-acetylglucosamine => N-acetyl-D-glucosaminyldiphosphodolichol + UMP | cytosol | 2.7.8.15 | DPAGT1 | -
MAR07265 | N-acetyl-D-glucosaminyldiphosphodolichol + UDP-N-acetylglucosamine => H+ + N,N-chitobiosyldiphosphodolichol + UDP | cytosol | 2.4.1.141 | ALG13 or ALG14 | -
MAR07266 | GDP-mannose + N,N-chitobiosyldiphosphodolichol => beta-D-mannosyldiacetylchitobiosyldiphosphodolichol + GDP + H+ | cytosol | 2.4.1.142 | ALG1 | -
MAR07267 | beta-D-mannosyldiacetylchitobiosyldiphosphodolichol + GDP-mannose => alpha-D-mannosyl-beta-D-mannosyl-diacetylchitobiosyldiphosphodolichol + GDP + H+ | cytosol | 2.4.1.132 | ALG2 | -
MAR07268 | alpha-D-mannosyl-beta-D-mannosyl-diacetylchitobiosyldiphosphodolichol + GDP-mannose => G00005 + GDP + H+ | cytosol | 2.4.1.257 | ALG2 | -
MAR07269 | G00005 + GDP-mannose => G10526 + GDP + H+ | cytosol | 2.4.1.131 | ALG11 | -
MAR07270 | G10526 + GDP-mannose => G00006 + GDP + H+ | cytosol | 2.4.1.131 | ALG11 | -
MAR07271 | dolichyl-phosphate + GDP-mannose => dolichyl-phosphate-D-mannose + GDP | cytosol | 2.4.1.83 | (DPM1 and DPM2 and DPM3) or ALG12 | -
MAR01818: UDPglucose:Dolichyl-Phosphate Beta-D-Glucosyltransferase (Liver) | dolichyl-phosphate + UDP-glucose => UDP + dolichyl-D-glucosyl-phosphate | cytosol | 2.4.1.117 | ALG5 | 8280060
MAR00316: Dolichyl Beta-D-Glucosyl Phosphate Flippase (Liver) | dolichyl-D-glucosyl-phosphate [cytosol] => dolichyl-D-glucosyl-phosphate [endoplasmic reticulum] | several | - | - | 12137737
MAR07279 | dolichyl-D-glucosyl-phosphate + G00007 => dolichyl-phosphate + G10598 + H+ | endoplasmic reticulum | 2.4.1.267 | ALG6 | -
MAR07278 | dolichyl-phosphate + UDP-glucose => dolichyl-D-glucosyl-phosphate + UDP | endoplasmic reticulum | 2.4.1.117 | ALG5 | -
MAR07280 | dolichyl-D-glucosyl-phosphate + G10598 => dolichyl-phosphate + G10599 + H+ | endoplasmic reticulum | 2.4.1.265 | ALG8 | -
MAR07281 | dolichyl-D-glucosyl-phosphate + G10599 => (Glc)3 (GlcNAc)2 (Man)9 (PP-Dol)1 + dolichyl-phosphate + H+ | endoplasmic reticulum | 2.4.1.256 | ALG10 or ALG10B or ALG8 | -
MAR07285 | (Glc)3 (GlcNAc)2 (Man)9 (PP-Dol)1 + [protein]-L-asparagine => (alpha-D-Glucosyl)3-(alpha-D-mannosyl)8-beta-D-mannosyl-diacetylchitobiosyl-L-asparagine (protein) + dolichyl-diphosphate + H+ | endoplasmic reticulum | 2.4.99.18 | (RPN2 and DAD1 and STT3A and RPN1 and DDOST) or (TUSC3 and RPN2 and DAD1 and STT3B and RPN1 and DDOST) | -
MAR07286 | (alpha-D-Glucosyl)3-(alpha-D-mannosyl)8-beta-D-mannosyl-diacetylchitobiosyl-L-asparagine (protein) + H2O => (alpha-D-Glucosyl)2-(alpha-D-mannosyl)8-beta-D-mannosyl-diacetylchitobiosyl-L-asparagine (protein) + glucose | endoplasmic reticulum | 3.2.1.106 | MOGS | -
MAR07287 | (alpha-D-Glucosyl)2-(alpha-D-mannosyl)8-beta-D-mannosyl-diacetylchitobiosyl-L-asparagine (protein) + H2O => (alpha-D-Glucosyl)-(alpha-D-mannosyl)8-beta-D-mannosyl-diacetylchitobiosyl-L-asparagine (protein) + glucose | endoplasmic reticulum | 3.2.1.84 | GANAB | -
MAR07288 | (alpha-D-Glucosyl)-(alpha-D-mannosyl)8-beta-D-mannosyl-diacetylchitobiosyl-L-asparagine (protein) + H2O => glucosyl-(alpha-D-mannosyl)7-beta-D-mannosyl-diacetylchitobiosyl-L-asparagine, isoform C (protein) + mannose | endoplasmic reticulum | - | - | -
MAR07291 | glucosyl-(alpha-D-mannosyl)7-beta-D-mannosyl-diacetylchitobiosyl-L-asparagine, isoform C (protein) + H2O => glucosyl-(alpha-D-mannosyl)6-beta-D-mannosyl-diacetylchitobiosyl-L-asparagine (protein) + mannose | endoplasmic reticulum | 3.2.1.113 | MAN1A1 or MAN1C1 or MAN1B1 or MAN1A2 | -
MAR07289 | (alpha-D-Glucosyl)-(alpha-D-mannosyl)8-beta-D-mannosyl-diacetylchitobiosyl-L-asparagine (protein) + H2O => glucosyl-(alpha-D-mannosyl)7-beta-D-mannosyl-diacetylchitobiosyl-L-asparagine, isoform B (protein) + mannose | endoplasmic reticulum | 3.2.1.113 | MAN1A1 or MAN1C1 or MAN1B1 or MAN1A2 | -
MAR07292 | glucosyl-(alpha-D-mannosyl)7-beta-D-mannosyl-diacetylchitobiosyl-L-asparagine, isoform B (protein) + H2O => glucosyl-(alpha-D-mannosyl)6-beta-D-mannosyl-diacetylchitobiosyl-L-asparagine (protein) + mannose | endoplasmic reticulum | - | - | - Closed in the default model.
MAR07290 | (alpha-D-Glucosyl)-(alpha-D-mannosyl)8-beta-D-mannosyl-diacetylchitobiosyl-L-asparagine (protein) + H2O => (alpha-D-mannosyl)8-beta-D-mannosyl-diacetylchitobiosyl-L-asparagine (protein) + glucose | endoplasmic reticulum | - | - | -
MAR07293 | (alpha-D-mannosyl)8-beta-D-mannosyl-diacetylchitobiosyl-L-asparagine (protein) + H2O => (alpha-D-mannosyl)7-beta-D-mannosyl-diacetylchitobiosyl-L-asparagine, isoform B (protein) + mannose | endoplasmic reticulum | 3.2.1.113 | MAN1A1 or MAN1C1 or MAN1B1 or MAN1A2 | -
MAR08691 | dolichyl-diphosphate + H2O => dolichyl-phosphate + H+ + Pi | endoplasmic reticulum | - | DOLPP1 | -
MAR08692 | dolichyl-D-glucosyl-phosphate + H2O => dolichyl-phosphate + glucose + H+ | endoplasmic reticulum | - | - | - Closed in the default model.
MAR07275 | dolichyl-phosphate-D-mannose + G10595 => dolichyl-phosphate + G10596 + H+ | endoplasmic reticulum | 2.4.1.259 | (DPM1 and DPM2 and DPM3) or ALG9 | -
MAR07276 | dolichyl-phosphate-D-mannose + G10596 => dolichyl-phosphate + G10597 + H+ | endoplasmic reticulum | 2.4.1.260 | ALG12 or ALG3 | -
MAR07277 | dolichyl-phosphate-D-mannose + G10597 => dolichyl-phosphate + G00007 + H+ | endoplasmic reticulum | 2.4.1.261 | ALG9 | -
MAR07301 | (alpha-D-Glucosyl)3-(alpha-D-mannosyl)8-beta-D-mannosyl-diacetylchitobiosyl-L-asparagine (protein) + 4 H2O => (alpha-D-mannosyl)7-beta-D-mannosyl-diacetylchitobiosyl-L-asparagine, isoform A (protein) + 3 glucose + mannose | Golgi apparatus | - | - | - Closed in the default model.
MAR07310 | (alpha-D-mannosyl)7-beta-D-mannosyl-diacetylchitobiosyl-L-asparagine, isoform A (protein) + H2O => (alpha-D-mannosyl)6-beta-D-mannosyl-diacetylchitobiosyl-L-asparagine (protein) (A) + mannose | Golgi apparatus | 3.2.1.113 | MAN1A1 or MAN1C1 or MAN1B1 or MAN1A2 | -
MAR07315 | (alpha-D-mannosyl)6-beta-D-mannosyl-diacetylchitobiosyl-L-asparagine (protein) (A) + H2O => (alpha-D-mannosyl)5-beta-D-mannosyl-diacetylchitobiosyl-L-asparagine (protein) (C) + mannose | Golgi apparatus | 3.2.1.113 | MAN1A1 or MAN1C1 or MAN1B1 or MAN1A2 | -
MAR07320 | (alpha-D-mannosyl)5-beta-D-mannosyl-diacetylchitobiosyl-L-asparagine (protein) (C) + H2O => (alpha-D-mannosyl)4-beta-D-mannosyl-diacetylchitobiosyl-L-asparagine (protein) + mannose | Golgi apparatus | 3.2.1.113 | MAN1A1 or MAN1C1 or MAN1B1 or MAN1A2 | -
MAR07323 | (alpha-D-mannosyl)4-beta-D-mannosyl-diacetylchitobiosyl-L-asparagine (protein) + UDP-N-acetylglucosamine => H+ + nm4masn + UDP | Golgi apparatus | 2.4.1.101 | MGAT1 | -
MAR07324 | 2 H2O + nm4masn => 2 mannose + nm2masn | Golgi apparatus | 3.2.1.114 | MAN2A1 or MAN2A2 | -
MAR07325 | nm2masn + UDP-N-acetylglucosamine => H+ + n2m2masn + UDP | Golgi apparatus | 2.4.1.143 | MGAT2 | -
MAR07326 | n2m2masn + UDP-N-acetylglucosamine => H+ + n2m2nmasn + UDP | Golgi apparatus | 2.4.1.144 | MGAT3 | -
MAR07327 | n2m2masn + UDP-N-acetylglucosamine => G00020 + H+ + UDP | Golgi apparatus | 2.4.1.145 | MGAT4A or MGAT4B or MGAT4C | -
MAR07328 | G00020 + UDP-N-acetylglucosamine => G00021 + H+ + UDP | Golgi apparatus | 2.4.1.155 | MGAT5 | -
MAR07329 | G00021 + UDP-N-acetylglucosamine => G00022 + H+ + UDP | Golgi apparatus | 2.4.1.201 | MGAT4C | 10570912
MAR07332 | GDP-L-fucose + n2m2masn => fn2m2masn + GDP + H+ | Golgi apparatus | 2.4.1.68 | FUT8 | -
MAR07333 | fn2m2masn + 2 UDP-galactose => 2 H+ + l2fn2m2masn + 2 UDP | Golgi apparatus | 2.4.1.38 | B4GALT1 or B4GALT2 or B4GALT5 or B4GALT3 | -
MAR07334 | 2 CMP-N-acetylneuraminate + l2fn2m2masn => 2 CMP + 2 H+ + PA6 | Golgi apparatus | 2.4.99.1 | ST6GAL1 or ST6GAL2 | -
MAR08693 | n2m2masn + UDP-N-acetylglucosamine => H+ + n3m2masn + UDP | Golgi apparatus | 2.4.1.145 | MGAT4A or MGAT4B or MGAT4C | -
MAR08694 | n3m2masn + UDP-N-acetylglucosamine => H+ + n4m2masn + UDP | Golgi apparatus | 2.4.1.155 | MGAT5 | -
MAR08695 | n4m2masn + UDP-N-acetylglucosamine => H+ + n5m2masn + UDP | Golgi apparatus | - | - | -
MAR07313 | (alpha-D-mannosyl)7-beta-D-mannosyl-diacetylchitobiosyl-L-asparagine, isoform A (protein) + H2O => (alpha-D-mannosyl)6-beta-D-mannosyl-diacetylchitobiosyl-L-asparagine (protein) (C) + mannose | Golgi apparatus | 3.2.1.113 | MAN1A1 or MAN1C1 or MAN1B1 or MAN1A2 | -
MAR07319 | (alpha-D-mannosyl)6-beta-D-mannosyl-diacetylchitobiosyl-L-asparagine (protein) (C) + H2O => (alpha-D-mannosyl)5-beta-D-mannosyl-diacetylchitobiosyl-L-asparagine (protein) (C) + mannose | Golgi apparatus | 3.2.1.113 | MAN1A1 or MAN1C1 or MAN1B1 or MAN1A2 | -
MAR07302 | (alpha-D-Glucosyl)2-(alpha-D-mannosyl)8-beta-D-mannosyl-diacetylchitobiosyl-L-asparagine (protein) + 3 H2O => (alpha-D-mannosyl)7-beta-D-mannosyl-diacetylchitobiosyl-L-asparagine, isoform A (protein) + 2 glucose + mannose | Golgi apparatus | - | - | - Closed in the default model.
MAR07303 | (alpha-D-Glucosyl)-(alpha-D-mannosyl)8-beta-D-mannosyl-diacetylchitobiosyl-L-asparagine (protein) + 2 H2O => (alpha-D-mannosyl)7-beta-D-mannosyl-diacetylchitobiosyl-L-asparagine, isoform A (protein) + glucose + mannose | Golgi apparatus | - | - | - Closed in the default model.
MAR07304 | glucosyl-(alpha-D-mannosyl)7-beta-D-mannosyl-diacetylchitobiosyl-L-asparagine, isoform C (protein) + 2 H2O => (alpha-D-mannosyl)6-beta-D-mannosyl-diacetylchitobiosyl-L-asparagine (protein) (C) + glucose + mannose | Golgi apparatus | - | - | - Closed in the default model.
MAR07305 | glucosyl-(alpha-D-mannosyl)7-beta-D-mannosyl-diacetylchitobiosyl-L-asparagine, isoform B (protein) + 2 H2O => (alpha-D-mannosyl)6-beta-D-mannosyl-diacetylchitobiosyl-L-asparagine (protein) (B2) + glucose + mannose | Golgi apparatus | - | - | -
MAR07317 | (alpha-D-mannosyl)6-beta-D-mannosyl-diacetylchitobiosyl-L-asparagine (protein) (B2) + H2O => (alpha-D-mannosyl)5-beta-D-mannosyl-diacetylchitobiosyl-L-asparagine (protein) (B1) + mannose | Golgi apparatus | 3.2.1.113 | MAN1A1 or MAN1C1 or MAN1B1 or MAN1A2 | -
MAR07321 | (alpha-D-mannosyl)5-beta-D-mannosyl-diacetylchitobiosyl-L-asparagine (protein) (B1) + H2O => (alpha-D-mannosyl)4-beta-D-mannosyl-diacetylchitobiosyl-L-asparagine (protein) + mannose | Golgi apparatus | 3.2.1.113 | MAN1A1 or MAN1C1 or MAN1B1 or MAN1A2 | -
MAR07318 | (alpha-D-mannosyl)6-beta-D-mannosyl-diacetylchitobiosyl-L-asparagine (protein) (B2) + H2O => (alpha-D-mannosyl)5-beta-D-mannosyl-diacetylchitobiosyl-L-asparagine (protein) (B2) + mannose | Golgi apparatus | 3.2.1.113 | MAN1A1 or MAN1C1 or MAN1B1 or MAN1A2 | -
MAR07322 | (alpha-D-mannosyl)5-beta-D-mannosyl-diacetylchitobiosyl-L-asparagine (protein) (B2) + H2O => (alpha-D-mannosyl)4-beta-D-mannosyl-diacetylchitobiosyl-L-asparagine (protein) + mannose | Golgi apparatus | 3.2.1.113 | MAN1A1 or MAN1C1 or MAN1B1 or MAN1A2 | -
MAR07306 | glucosyl-(alpha-D-mannosyl)6-beta-D-mannosyl-diacetylchitobiosyl-L-asparagine (protein) + 2 H2O => (alpha-D-mannosyl)5-beta-D-mannosyl-diacetylchitobiosyl-L-asparagine (protein) (B1) + glucose + mannose | Golgi apparatus | - | - | -
MAR07308 | (alpha-D-mannosyl)8-beta-D-mannosyl-diacetylchitobiosyl-L-asparagine (protein) + H2O => (alpha-D-mannosyl)7-beta-D-mannosyl-diacetylchitobiosyl-L-asparagine, isoform A (protein) + mannose | Golgi apparatus | 3.2.1.113 | MAN1A1 or MAN1C1 or MAN1B1 or MAN1A2 | -
MAR07309 | (alpha-D-mannosyl)8-beta-D-mannosyl-diacetylchitobiosyl-L-asparagine (protein) + H2O => (alpha-D-mannosyl)7-beta-D-mannosyl-diacetylchitobiosyl-L-asparagine, isoform C (protein) + mannose | Golgi apparatus | 3.2.1.113 | MAN1A1 or MAN1C1 or MAN1B1 or MAN1A2 | -
MAR07314 | (alpha-D-mannosyl)7-beta-D-mannosyl-diacetylchitobiosyl-L-asparagine, isoform C (protein) + H2O => (alpha-D-mannosyl)6-beta-D-mannosyl-diacetylchitobiosyl-L-asparagine (protein) (C) + mannose | Golgi apparatus | 3.2.1.113 | MAN1A1 or MAN1C1 or MAN1B1 or MAN1A2 | -
MAR07311 | (alpha-D-mannosyl)7-beta-D-mannosyl-diacetylchitobiosyl-L-asparagine, isoform B (protein) + H2O => (alpha-D-mannosyl)6-beta-D-mannosyl-diacetylchitobiosyl-L-asparagine (protein) (B1) + mannose | Golgi apparatus | 3.2.1.113 | MAN1A1 or MAN1C1 or MAN1B1 or MAN1A2 | -
MAR07316 | (alpha-D-mannosyl)6-beta-D-mannosyl-diacetylchitobiosyl-L-asparagine (protein) (B1) + H2O => (alpha-D-mannosyl)5-beta-D-mannosyl-diacetylchitobiosyl-L-asparagine (protein) (B1) + mannose | Golgi apparatus | 3.2.1.113 | MAN1A1 or MAN1C1 or MAN1B1 or MAN1A2 | -
MAR07312 | (alpha-D-mannosyl)7-beta-D-mannosyl-diacetylchitobiosyl-L-asparagine, isoform B (protein) + H2O => (alpha-D-mannosyl)6-beta-D-mannosyl-diacetylchitobiosyl-L-asparagine (protein) (B2) + mannose | Golgi apparatus | 3.2.1.113 | MAN1A1 or MAN1C1 or MAN1B1 or MAN1A2 | -
MAR07580 | H2O + PA6 => 6-deoxy-L-galactose + de-Fuc form of PA6 | extracellular | 3.2.1.51 | FUCA2 or FUCA1 | -
MAR07582 | H2O + PA6 => 6-deoxy-L-galactose + de-Fuc form of PA6 | lysosome | 3.2.1.51 | FUCA2 or FUCA1 | -
MAR07574 | de-Fuc form of PA6 + H2O => [protein]-L-asparagine + de-Fuc form of PA6 (wo peptide linkage) | lysosome | 3.5.1.26 | AGA | -
MAR07575 | de-Fuc form of PA6 (wo peptide linkage) + H2O => de-Fuc, GlcNAc removed PA6 (wo peptide linkage) + N-acetylglucosamine | lysosome | 3.2.1.96 | ENGASE | -
MAR07576 | de-Fuc, GlcNAc removed PA6 (wo peptide linkage) + 2 H2O => l2n2m2mn + 2 N-acetylneuraminate | lysosome | 3.4.16.5, 3.2.1.18, 3.2.1.23 | CTSA or NEU2 or NEU3 or GLB1 or NEU4 or NEU1 | -
MAR07577 | 2 H2O + l2n2m2mn => 2 galactose + n2m2mn | lysosome | 3.1.6.4, 3.2.1.18, 3.2.1.23, 3.4.16.5 | CTSA and GALNS and GLB1 and NEU1 | -
MAR07578 | 2 H2O + n2m2mn => (alpha-D-mannosyl)2-beta-D-mannosyl-N-acetylglucosamine + 2 N-acetylglucosamine | lysosome | 3.2.1.52 | HEXB or HEXD or HEXA | -
MAR07428 | (alpha-D-mannosyl)2-beta-D-mannosyl-N-acetylglucosamine + 2 H2O => beta-1,4-mannose-N-acetylglucosamine + 2 mannose | lysosome | 3.2.1.24 | MAN2B2 or MAN2B1 or MAN2C1 | -
MAR07429 | beta-1,4-mannose-N-acetylglucosamine + H2O => mannose + N-acetylglucosamine | lysosome | 3.2.1.25 | MANBA | -
MAR07585 | H2O + n2m2nmasn => [protein]-L-asparagine + n2m2nm | lysosome | 3.5.1.26 | AGA | -
MAR07586 | H2O + n2m2nm => n2m2nmn + N-acetylglucosamine | lysosome | - | ENGASE | -
MAR07587 | 3 H2O + n2m2nmn => (alpha-D-mannosyl)2-beta-D-mannosyl-N-acetylglucosamine + 3 N-acetylglucosamine | lysosome | 3.2.1.52 | HEXB or HEXD or HEXA | -
MAR01532 | PPi + trans,trans,cis-geranyl-geranyl-pp <=> dimethylallyl-PP + farnesyl-PP | cytosol | 2.5.1.10 | GGPS1 or FDPS | 9741684, 9054372
MAR11409: Farnesyltranstransferase (Trans, Trans, Cis-Geranylgeranyl Diphosphate-Generating) | farnesyl-PP + isopentenyl-pPP => PPi + trans,trans,cis-geranyl-geranyl-pp | cytosol | 6.3.2.17 | - | - Closed in the default model.
MAR07254 | 16 isopentenyl-pPP + trans,trans,cis-geranyl-geranyl-pp => dehydrodolichol-diphosphate + 16 PPi | cytosol | 2.5.1.87 | DHDDS | -
MAR07258 | dehydrodolichol-diphosphate + H2O => dehydrodolichol-phosphate + H+ + Pi | cytosol | - | - | -
MAR07259 | dehydrodolichol-phosphate + H2O => dehydrodolichol + Pi | cytosol | - | - | -
MAR07260 | dehydrodolichol + H+ + NADPH => dolichol + NADP+ | cytosol | - | - | -